Tryptophan metabolism in Yarrowia lipolytica
Subsystem of v4.1.2 (Halion1/dFBA-Y.lipo), a genome-scale metabolic model of Yarrowia lipolytica. It holds 25 reactions and 24 genes.

1. acetyl-CoA C-acetyltransferase (y000103), EC 2.3.1.9
   2 acetyl-CoA => acetoacetyl-CoA + CoA  (cytoplasm)
   Genes: YALI0B08536g or YALI0E11099g

2. acetyl-CoA C-acetyltransferase (y000104), EC 2.3.1.9
   2 acetyl-CoA => acetoacetyl-CoA + CoA  (mitochondrion)
   Genes: YALI0B08536g or YALI0E11099g

3. aldehyde dehydrogenase (acetylaldehyde, NAD) (y000174), EC 1.2.1.5
   acetaldehyde + H2O + NAD => acetate + 2 H+ + NADH  (mitochondrion)
   Genes: YALI0C03025g or YALI0D07942g or YALI0E00264g or YALI0F04444g
   Evidence: PMID 15256563
   KEGG R00710
   Note: Reaction included due to orthology with S. cerevisiae gene, added by getModelFromHomology

4. aldehyde dehydrogenase (acetylaldehyde, NADP) (y000175), EC 1.2.1.5
   acetaldehyde + H2O + NADP(+) => acetate + 2 H+ + NADPH  (mitochondrion)
   Genes: YALI0C03025g or YALI0D07942g or YALI0E00264g or YALI0F04444g
   Evidence: PMID 15256563
   KEGG R00711
   Note: Reaction included due to orthology with S. cerevisiae gene, added by getModelFromHomology

5. aldehyde dehydrogenase (indole-3-acetaldehyde, NAD) (y000176), EC 1.2.1.5
   H2O + indol-3-ylacetaldehyde + NAD => 2 H+ + indole-3-acetate + NADH  (mitochondrion)
   Genes: YALI0C03025g or YALI0D07942g or YALI0E00264g or YALI0F04444g
   KEGG R02678
   Note: Reaction included due to orthology with S. cerevisiae gene, added by getModelFromHomology

6. aldehyde dehydrogenase (indole-3-acetaldehyde, NADP) (y000178), EC 1.2.1.5
   H2O + indol-3-ylacetaldehyde + NADP(+) => 2 H+ + indole-3-acetate + NADPH  (mitochondrion)
   Genes: YALI0C03025g or YALI0D07942g or YALI0E00264g or YALI0F04444g
   Evidence: PMID 9675847
   Note: Reaction included due to orthology with S. cerevisiae gene, added by getModelFromHomology

7. Aminobutyraldehyde dehydrogenase (y000201), EC 1.2.1.5
   4-aminobutanal + H2O + NAD => gamma-aminobutyrate + 2 H+ + NADH  (mitochondrion)
   Genes: YALI0C03025g or YALI0D07942g or YALI0E00264g or YALI0F04444g
   KEGG R02549

8. catalase (y000255), EC 1.11.1.6
   2 hydrogen peroxide => 2 H2O + oxygen  (cytoplasm)
   Genes: YALI0E34265g or YALI0E34749g or YALI0F30987g
   Evidence: PMID 3536508

9. catalase (y000256), EC 1.11.1.6
   2 hydrogen peroxide => 2 H2O + oxygen  (peroxisome)
   Genes: YALI0E34265g or YALI0E34749g or YALI0F30987g
   Evidence: PMID 9931255

10. L-tryptophan:oxygen 2,3-oxidoreductase (decyclizing) (y000694), EC 1.13.11.52
   L-tryptophan + oxygen => N-formyl-L-kynurenine  (cytoplasm)
   Genes: YALI0F26455g
   Evidence: PMID 12062417
   KEGG R00678
   Note: Reaction included due to orthology and bidirectional BLAST with S. cerevisiae gene, added by getModelFromHomology

11. N-formyl-L-kynurenine amidohydrolase (y000762), EC 3.5.1.9
   H2O + N-formyl-L-kynurenine => formate + H+ + L-kynurenine  (cytoplasm)
   Genes: YALI0C06732g or YALI0E03806g
   Evidence: PMID 18205391
   KEGG R01959
   Note: Reaction included due to orthology with S. cerevisiae gene, added by getModelFromHomology

12. kynureninase (y000670), EC 3.7.1.3
   H2O + L-kynurenine => anthranilate + H+ + L-alanine  (cytoplasm)
   Genes: YALI0B22902g
   Evidence: PMID 12062417
   KEGG R00987
   Note: Reaction included due to orthology and bidirectional BLAST with S. cerevisiae gene, added by getModelFromHomology

13. kynurenine aminotransferase (y002112), EC 2.6.1.7
   L-kynurenine + pyruvate <=> L-alanine + kynurenic acid  (cytoplasm)
   Genes: YALI0E28787g
   Evidence: PMID 18205391
   KEGG R01959
   Note: Reaction included due to orthology and bidirectional BLAST with S. cerevisiae gene, added by getModelFromHomology

14. kynurenine 3-monooxygenase (y000671), EC 1.14.13.9
   H+ + L-kynurenine + NADPH + oxygen => 3-hydroxy-L-kynurenine + H2O + NADP(+)  (cytoplasm)
   Genes: YALI0D09867g
   Evidence: PMID 12062417
   KEGG R01960
   Note: Reaction included due to orthology and bidirectional BLAST with S. cerevisiae gene, added by getModelFromHomology

15. 3-hydroxy-L-kynurenine hydrolase (y000045), EC 3.7.1.3
   3-hydroxy-L-kynurenine + H2O => 3-hydroxyanthranilate + L-alanine  (cytoplasm)
   Genes: YALI0B22902g
   KEGG R02668
   Note: Reaction included due to orthology and bidirectional BLAST with S. cerevisiae gene, added by getModelFromHomology

16. 3-hydroxyanthranilate 3,4-dioxygenase (y000058), EC 1.13.11.6
   3-hydroxyanthranilate + oxygen => 2-amino-3-carboxymuconate-6-semialdehyde + H+  (cytoplasm)
   Genes: YALI0B02852g
   Evidence: PMID 9539135
   Note: Reaction included due to orthology with S. cerevisiae gene, added by getModelFromHomology

17. aldehyde dehydrogenase (acetaldehyde, NADP) (y000173), EC 1.2.1.4
   acetaldehyde + H2O + NADP(+) => acetate + 2 H+ + NADPH  (cytoplasm)
   Genes: YALI0C03025g or YALI0D07942g or YALI0E00264g or YALI0F04444g
   Evidence: PMID 15256563
   KEGG R00711
   Note: Reaction included due to orthology with S. cerevisiae gene, added by getModelFromHomology

18. aldehyde dehydrogenase (indole-3-acetaldehyde, NADP) (y000177), EC 1.2.1.4
   H2O + indol-3-ylacetaldehyde + NADP(+) => 2 H+ + indole-3-acetate + NADPH  (cytoplasm)
   Genes: YALI0C03025g or YALI0D07942g or YALI0E00264g or YALI0F04444g
   Note: Reaction included due to orthology with S. cerevisiae gene, added by getModelFromHomology

19. 2-aminoadipate transaminase (y000018), EC 2.6.1.39, 2.6.1.57, 2.6.1.7
   2-oxoadipic acid + L-glutamate <=> 2-oxoglutarate + L-2-aminoadipate  (cytoplasm)
   Genes: YALI0E08360g or YALI0E20977g or YALI0E28787g
   Evidence: PMID 10714900, 19342587
   KEGG R01939
   Note: Reaction included due to orthology and bidirectional BLAST with S. cerevisiae gene, added by getModelFromHomology

20. phenylalanine transaminase (y000851), EC 2.6.1.39, 2.6.1.57
   2-oxoglutarate + L-phenylalanine <=> keto-phenylpyruvate + L-glutamate  (cytoplasm)
   Genes: YALI0E20977g
   Evidence: PMID 9491082, 9491083
   KEGG R00694
   Note: Reaction included due to orthology and bidirectional BLAST with S. cerevisiae gene, added by getModelFromHomology

21. tyrosine transaminase (y001063), EC 2.6.1.39, 2.6.1.57
   3-(4-hydroxyphenyl)pyruvate + L-glutamate <=> 2-oxoglutarate + L-tyrosine  (cytoplasm)
   Genes: YALI0E20977g
   Evidence: PMID 9491082, 9491083
   KEGG R00734
   Note: Reaction included due to orthology and bidirectional BLAST with S. cerevisiae gene, added by getModelFromHomology

22. tryptophan transaminase (y001056), EC 2.6.1.39, 2.6.1.57
   2-oxoglutarate + L-tryptophan => indole-3-pyruvate + L-glutamate  (cytoplasm)
   Genes: YALI0E20977g
   Evidence: PMID 9491082, 9491083
   KEGG R00684
   Note: Reaction included due to orthology and bidirectional BLAST with S. cerevisiae gene, added by getModelFromHomology

23. glycine-cleavage complex (lipoamide) (y000505), EC 1.2.4.2, 1.4.4.2, 1.8.1.4, 2.1.2.10, 2.3.1.61
   dihydrolipoamide + NAD => H+ + lipoamide + NADH  (mitochondrion)
   Genes: YALI0E00242g and YALI0F02849g and YALI0D20768g and YALI0A09856g
   KEGG R01698
   Note: Reaction included due to orthology and bidirectional BLAST with S. cerevisiae gene, added by getModelFromHomology, manual curated grRules

24. oxoglutarate dehydrogenase (lipoamide) (y000832), EC 1.2.4.2, 1.8.1.4, 2.3.1.61
   2-oxoglutarate + H+ + lipoamide => CO2 + S(8)-succinyldihydrolipoamide  (mitochondrion)
   Genes: YALI0E16929g and YALI0D20768g and YALI0E33517g
   Evidence: PMID 10224250
   Note: Reaction included due to bidirectional BLAST with S. cerevisiae gene, added by getModelFromHomology

25. oxoglutarate dehydrogenase (dihydrolipoamide S-succinyltransferase) (y000831), EC 1.2.4.2, 1.8.1.4, 2.3.1.61
   CoA + S(8)-succinyldihydrolipoamide => dihydrolipoamide + succinyl-CoA  (mitochondrion)
   Genes: YALI0E16929g and YALI0D20768g and YALI0E33517g
   Evidence: PMID 2178788
   Note: Reaction included due to bidirectional BLAST with S. cerevisiae gene, added by getModelFromHomology